Butanoate metabolism in Bifidobacterium breve
Subsystem of 1685.0 (lanl/friendlyNets), a genome-scale metabolic model of Bifidobacterium breve. It holds 3 reactions and 6 genes.
The model file names no subsystems; reactions are grouped by the subsystem or pathway that their identifiers have in BiGG, VMH, KEGG or MetaCyc, so a group may be only a fragment of its pathway.

reaction | equation | compartment | EC | gene rule | PMID
rxn02527_c0: rxn02527 | Butanal + NADH + H+ ⇌ n-Butanol + NAD | cytosol | 1.1.1.- | WP_042994275.1 | -
rxn00988_c0: Acetoacetate:CoA ligase (AMP-forming) | ATP + CoA + Acetoacetate → Acetoacetyl-CoA + PPi + AMP + H+ | cytosol | 6.2.1.16 | WP_019727555.1 or WP_042994292.1 or WP_042993934.1 or WP_003829265.1 | -
rxn15383_c0: (S)-2-Hydroxy-2-methyl-3-oxobutanoate carboxy-lyase | (2S)-2-hydroxy-2-methyl-3-oxobutanoate + H+ → (-)-acetoin + CO2 | cytosol | 4.1.1.5 | WP_003829882.1 | -

Genes: WP_042994275.1, WP_019727555.1, WP_042994292.1, WP_042993934.1, WP_003829265.1, WP_003829882.1